Fatty acid biosynthesis in Fusobacterium ulcerans
Subsystem of 861.5 (emmamglass/PATHGENN), a genome-scale metabolic model of Fusobacterium ulcerans. It holds 32 reactions and 16 genes.
The model file names no subsystems; reactions are grouped by the subsystem or pathway that their identifiers have in BiGG, VMH, KEGG or MetaCyc, so a group may be only a fragment of its pathway.
The model names genes by KEGG entries, such as ful:C4N20_10295. These are probably homologs, not this organism's own genes.

1. 2enoyl-acp reductase (c4:0) (rxn31253_c), EC 1.3.1.9, 2.3.1.86
   Butyryl-ACP + NAD <-> But-2-enoyl-[acyl-carrier protein] + NADH + 2 H+  (cytosol)
   Genes: ful:C4N20_10295

2. Crotonoyl-[Acyl-Carrier-Protein] Hydratase (rxn31321_c), EC 4.2.1.58
   (R)-3-Hydroxybutanoyl-[acyl-carrier protein] <-> H2O + But-2-enoyl-[acyl-carrier protein]  (cytosol)
   Genes: fva:FV113G1_08140

3. C-acyltransferase(decarboxylating, oxoacyl- and enoyl-reducing) (rxn31275_c), EC 1.3.1.9, 2.3.1.86
   Myristoyl-ACP + NAD <-> (2E)-Tetradecenoyl-[acp] + NADH + 2 H+  (cytosol)
   Genes: ful:C4N20_10295

4. Fatty-Acid Synthase (rxn31326_c), EC 2.3.1.85, 2.3.1.86, 4.2.1.59
   HMA <-> H2O + (2E)-Tetradecenoyl-[acp]  (cytosol)
   Genes: fva:FV113G1_08140

5. Trans Dodec-2-Enoyl-[Acp] Reductase (rxn25749_c), EC 1.3.1.9, 2.3.1.86
   Dodecanoyl-ACP + NAD <-> (2E)-Dodecenoyl-[acp] + NADH + 2 H+  (cytosol)
   Genes: ful:C4N20_10295

6. Fatty-Acid Synthase (rxn31325_c), EC 2.3.1.85, 2.3.1.86, 4.2.1.58
   D-3-Hydroxydodecanoyl-[acp] <-> H2O + (2E)-Dodecenoyl-[acp]  (cytosol)
   Genes: fva:FV113G1_08140

7. 2enoyl-acp reductase (c16:0) (rxn31277_c), EC 1.3.1.9, 2.3.1.86
   hexadecanoyl-acp + NAD <-> (2E)-Hexadecenoyl-[acp] + NADH + H+  (cytosol)
   Genes: ful:C4N20_10295

8. Fatty-Acid Synthase (rxn31327_c), EC 2.3.1.85, 2.3.1.86, 4.2.1.61
   2 H+ + R-3-hydroxypalmitoyl-acyl-carrierprotein- <-> H2O + (2E)-Hexadecenoyl-[acp]  (cytosol)
   Genes: fva:FV113G1_08140

9. Trans Oct-2-Enoyl-[Acp] Reductase (rxn25746_c), EC 1.3.1.9, 2.3.1.86
   Octanoyl-ACP + NAD <-> (2E)-Octenoyl-[acp] + NADH + H+  (cytosol)
   Genes: ful:C4N20_10295

10. Fatty-Acid Synthase (rxn31323_c), EC 2.3.1.85, 2.3.1.86, 4.2.1.58
   (R)-3-Hydroxyoctanoyl-[acyl-carrier protein] <-> H2O + (2E)-Octenoyl-[acp]  (cytosol)
   Genes: fva:FV113G1_08140

11. 2enoyl-acp reductase (c10:0) (rxn31272_c), EC 1.3.1.9, 2.3.1.86
   Decanoyl-ACP + NAD <-> (2E)-Decenoyl-[acp] + NADH + 2 H+  (cytosol)
   Genes: ful:C4N20_10295

12. Fatty-Acid Synthase (rxn31324_c), EC 2.3.1.85, 2.3.1.86, 4.2.1.58
   (R)-3-Hydroxydecanoyl-[acyl-carrier protein] <-> H2O + H+ + (2E)-Decenoyl-[acp]  (cytosol)
   Genes: fva:FV113G1_08140

13. Trans Hex-2-Enoyl-[Acp]-Reductase (rxn25745_c), EC 1.3.1.9, 2.3.1.86
   Hexanoyl-ACP + NAD <-> (2E)-Hexenoyl-[acp] + NADH + H+  (cytosol)
   Genes: ful:C4N20_10295

14. Fatty-Acid Synthase (rxn31322_c), EC 2.3.1.85, 2.3.1.86, 4.2.1.58
   D-3-Hydroxyhexanoyl-[acp] <-> H2O + (2E)-Hexenoyl-[acp]  (cytosol)
   Genes: fva:FV113G1_08140

15. (3R)-3-Hydroxypalmitoyl-[acyl-carrier-protein]:NADP+ oxidoreductase (rxn31257_c), EC 1.1.1.100, 2.3.1.85, 2.3.1.86
   R-3-hydroxypalmitoyl-acyl-carrierprotein- + NADP + 2 H+ <-> 3-oxohexadecanoyl-acp + NADPH  (cytosol)
   Genes: dwd:DSCW_59070 or ful:C4N20_16085

16. 3-oxoacyl-[acyl-carrier-protein] synthase (rxn31276_c), EC 2.3.1.179, 2.3.1.180, 2.3.1.41
   Myristoyl-ACP + Malonyl-acyl-carrierprotein- <-> CO2 + 3-oxohexadecanoyl-acp + ACP  (cytosol)
   Genes: ful:C4N20_08745

17. 3-oxo-hexanoyl-[acyl-carrier protein] synthase (rxn38482_c), EC 2.3.1.179, 2.3.1.180, 2.3.1.41
   Malonyl-acyl-carrierprotein- + Butyryl-ACP <-> CO2 + 3-Oxohexanoyl-[acp] + ACP  (cytosol)
   Genes: ful:C4N20_08745

18. 3-Hydroxyhexanoyl-[Acyl-Carrier Protein] Reductase (rxn38484_c), EC 1.1.1.100, 2.3.1.85, 2.3.1.86
   D-3-Hydroxyhexanoyl-[acp] + NADP <-> 3-Oxohexanoyl-[acp] + NADPH  (cytosol)
   Genes: dwd:DSCW_59070 or ful:C4N20_16085

19. 3-oxo-decanoyl-[acyl-carrier protein] synthase (rxn38486_c), EC 2.3.1.179, 2.3.1.180, 2.3.1.41
   Octanoyl-ACP + Malonyl-acyl-carrierprotein- <-> CO2 + 3-oxodecanoyl-acp + ACP  (cytosol)
   Genes: ful:C4N20_08745

20. (3R)-3-Hydroxydecanoyl-[acyl-carrier-protein]:NADP+ oxidoreductase (rxn31255_c), EC 1.1.1.100, 2.3.1.85, 2.3.1.86
   (R)-3-Hydroxydecanoyl-[acyl-carrier protein] + NADP <-> 3-oxodecanoyl-acp + NADPH + H+  (cytosol)
   Genes: dwd:DSCW_59070 or ful:C4N20_16085

21. Beta-Ketoacyl-Acp Synthetase (rxn38490_c), EC 2.3.1.179, 2.3.1.180, 2.3.1.41
   Dodecanoyl-ACP + Malonyl-acyl-carrierprotein- <-> CO2 + 3-oxotetradecanoyl-acp + ACP  (cytosol)
   Genes: ful:C4N20_08745

22. 3-Oxo-Meristoyl-[Acyl-Carrier Protein] Reductase (rxn38492_c), EC 1.1.1.100, 2.3.1.85, 2.3.1.86
   HMA + NADP <-> 3-oxotetradecanoyl-acp + NADPH  (cytosol)
   Genes: dwd:DSCW_59070 or ful:C4N20_16085

23. 3-oxo-octanoyl-[acyl-carrier protein] synthase (rxn38485_c), EC 2.3.1.179, 2.3.1.180, 2.3.1.41
   H+ + Hexanoyl-ACP + Malonyl-acyl-carrierprotein- <-> CO2 + 3-oxooctanoyl-acp + ACP  (cytosol)
   Genes: ful:C4N20_08745

24. (3R)-3-Hydroxyoctanoyl-[acyl-carrier-protein]:NADP+ oxidoreductase (rxn31256_c), EC 1.1.1.100, 2.3.1.85, 2.3.1.86
   (R)-3-Hydroxyoctanoyl-[acyl-carrier protein] + NADP <-> 3-oxooctanoyl-acp + NADPH + H+  (cytosol)
   Genes: dwd:DSCW_59070 or ful:C4N20_16085

25. Acetoacetyl-[Acyl-Carrier Protein] Synthase (rxn37965_c), EC 2.3.1.179, 2.3.1.180, 2.3.1.41
   Acetyl-ACP + Malonyl-acyl-carrierprotein- <-> CO2 + Acetoacetyl-ACP + ACP  (cytosol)
   Genes: ful:C4N20_08745

26. (3R)-3-Hydroxybutanoyl-[acyl-carrier protein]:NADP+ oxidoreductase (rxn31254_c), EC 1.1.1.100, 2.3.1.85, 2.3.1.86
   (R)-3-Hydroxybutanoyl-[acyl-carrier protein] + NADP <-> Acetoacetyl-ACP + NADPH  (cytosol)
   Genes: dwd:DSCW_59070 or ful:C4N20_16085

27. 3-oxo-dodecanoyl-[acyl-carrier protein] synthase (rxn38487_c), EC 2.3.1.179, 2.3.1.180, 2.3.1.41
   Decanoyl-ACP + Malonyl-acyl-carrierprotein- <-> CO2 + 3-oxododecanoyl-acp + ACP  (cytosol)
   Genes: ful:C4N20_08745

28. 3-Oxo-Dodecanoyl-[Acyl-Carrier Protein] Reductase (rxn38489_c), EC 1.1.1.100, 2.3.1.85, 2.3.1.86
   D-3-Hydroxydodecanoyl-[acp] + NADP <-> 3-oxododecanoyl-acp + NADPH  (cytosol)
   Genes: dwd:DSCW_59070 or ful:C4N20_16085

29. 3-Oxoacyl-[Acyl-Carrier-Protein] Synthase Homolog (rxn30096_c), EC 2.3.1.-, 2.3.1.179, 2.3.1.41
   H+ + hexadecanoyl-acp + Malonyl-acyl-carrierprotein- <-> 3-Oxostearoyl-[acp] + CO2 + ACP  (cytosol)
   Genes: ful:C4N20_08745

30. FabD (rxn30156_c), EC 2.3.1.39, 2.3.1.85, 2.3.1.86
   H+ + Malonyl-CoA + ACP <-> CoA + Malonyl-acyl-carrierprotein-  (cytosol)
   Genes: ful:C4N20_08735

31. ACCOACr (rxn38011_c), EC 6.4.1.2
   ATP + Acetyl-CoA + H2CO3 -> ADP + Phosphate + H+ + Malonyl-CoA  (cytosol)
   Genes: ful:C4N20_09255 or ful:C4N20_16335 or ful:C4N20_02750 or ful:C4N20_02755 or ful:C4N20_09250

32. Acyl-Coenzyme A Ligase (rxn37337_c), EC 6.2.1.3
   Palmitate + ATP + CoA -> Palmitoyl-CoA + PPi + AMP + H+  (cytosol)
   Genes: cdy:F3K33_18190 or ful:C4N20_00865 or eyy:EGYY_03190 or ful:C4N20_00855 or bgm:CAL15_20670

Genes: ful:C4N20_10295, dwd:DSCW_59070, ful:C4N20_16085, ful:C4N20_08745, ful:C4N20_09255, ful:C4N20_16335, ful:C4N20_02750, ful:C4N20_02755, ful:C4N20_09250, cdy:F3K33_18190, ful:C4N20_00865, eyy:EGYY_03190, ful:C4N20_00855, bgm:CAL15_20670, ful:C4N20_08735, fva:FV113G1_08140